One subsystem of phaeogem Phytophthora infestans, a genome-scale metabolic model of Phytophthora infestans: 6 reactions and 19 genes.

1. L-3-Amino-isobutanoate:2-oxoglutarate aminotransferase
   2-oxoglutarate + (S)-3-amino-2-methylpropanoate ⇌ L-glutamate + (S)-methylmalonate-semialdehyde  (cytosol)
   Genes: PITG_05225T0

2. RXN-11213
   H2O + (S)-methylmalonate-semialdehyde + CoA + NAD+ → hydrogencarbonate + NADH + H+ + propanoyl-CoA  (cytosol)
   Genes: (PITG_15076T0) or (PITG_16005T0)

3. L-Valine:2-oxoglutarate aminotransferase
   L-valine + 2-oxoglutarate ⇌ L-glutamate + 3-methyl-2-oxobutanoate  (cytosol)
   Genes: PITG_15449T0

4. 3-hydroxy-2-methylpropanoyl-CoA hydrolase
   (S)-3-hydroxy-isobutanoyl-CoA + H2O → (S)-3-hydroxy-isobutanoate + H+ + CoA  (cytosol)
   Genes: (PITG_17406T0) or (PITG_00264T0) or (PITG_03865T0) or (PITG_06437T0) or (PITG_06693T0) or (PITG_02112T0)

5. 3-HYDROXYISOBUTYRATE-DEHYDROGENASE-RXN
   (S)-3-hydroxy-isobutanoate + NAD+ → H+ + NADH + (S)-methylmalonate-semialdehyde  (cytosol)
   Genes: (PITG_00913T0 and PITG_00912T0) or (PITG_07347T0 and PITG_07348T0) or (PITG_04717T0) or (PITG_17998T0 and PITG_17999T0)

6. isobutyryl-CoA dehydrogenase
   isobutanoyl-CoA + an oxidized electron-transfer flavoprotein + H+ → methylacrylyl-CoA + a reduced electron-transfer flavoprotein  (cytosol)
   Genes: PITG_15615T0 and PITG_06732T0

Subsystem: L-valine degradation I